# Cardiolipin Biosynthesis CL(18:2(9Z,12Z)/18:1(8Z)/18:1(8Z)/16:1(8Z)) (SMP0217376)

Organism: Homo sapiens
Category: Metabolic

## Summary
Cardiolipin (CL) is an important component of the inner mitochondrial membrane where it constitutes about 20% of the total lipid composition. It is essential for the optimal function of numerous enzymes that are involved in mitochondrial energy metabolism (Wikipedia). Cardiolipin biosynthesis occurs mainly in the mitochondria, but there also exists an alternative synthesis route for CDP-diacylglycerol that takes place in the endoplasmic reticulum. This second route may supplement this pathway. All membrane-localized enzymes are coloured dark green in the image. First, dihydroxyacetone phosphate (or glycerone phosphate) from glycolysis is used by the cytosolic enzyme glycerol-3-phosphate dehydrogenase [NAD(+)] to synthesize sn-glycerol 3-phosphate. Second, the mitochondrial outer membrane enzyme glycerol-3-phosphate acyltransferase esterifies an acyl-group to the sn-1 position of sn-glycerol 3-phosphate to form 1-acyl-sn-glycerol 3-phosphate (lysophosphatidic acid or LPA). Third, the enzyme 1-acyl-sn-glycerol-3-phosphate acyltransferase converts LPA into phosphatidic acid (PA or 1,2-diacyl-sn-glycerol 3-phosphate) by esterifying an acyl-group to the sn-2 position of the glycerol backbone. PA is then transferred to the inner mitochondrial membrane to continue cardiolipin synthesis. Fourth, magnesium-dependent phosphatidate cytidylyltransferase catalyzes the conversion of PA into CDP-diacylglycerol. Fifth, CDP-diacylglycerol--glycerol-3-phosphate 3-phosphatidyltransferase synthesizes phosphatidylglycerophosphate (PGP). Sixth, phosphatidylglycerophosphatase and protein-tyrosine phosphatase dephosphorylates PGP to form phosphatidylglycerol (PG). Last, cardiolipin synthase catalyzes the synthesis of cardiolipin by transferring a phosphatidyl group from a second CDP-diacylglycerol to PG. It requires a divalent metal cation cofactor.

## References
PMID 16678169, PMID 21173190, PMID 22409430, PMID 18238778, PMID 16460752, PMID 24549054, PMID 7772607, PMID 14702039, PMID 17974005